One subsystem of AGORA2 Escherichia coli O104 H4 str GOS1, a genome-scale metabolic model of Escherichia coli O104 H4 str GOS1, version 2.01: 19 reactions and 12 genes.

- L-alanine + proton + Pimeloyl-CoA <-> 8-Amino-7-oxononanoate + Carbon dioxide + Coenzyme A in the cytosol. 8-amino-7-oxononanoate synthase (EC 2.3.1.47), no gene assigned.
- 8-Amino-7-oxononanoate + S-Adenosyl-L-methionine <-> S-Adenosyl-4-methylthio-2-oxobutanoate + 7,8-Diaminononanoate in the cytosol. adenosylmethionine-8-amino-7-oxononanoate transaminase (EC 2.6.1.62), encoded by 1038927.4.864.peg.
- ATP + Carbon dioxide + 7,8-Diaminononanoate -> ADP + Dethiobiotin + 3 proton + hydrogenphosphate in the cytosol. dethiobiotin synthase (EC 6.3.3.3), encoded by 1038927.4.1918.peg or 1038927.4.868.peg.
- S-Adenosyl-L-methionine + Dethiobiotin + Sulfur -> Biotin + 5-Deoxyadenosine + proton + L-methionine in the cytosol. Biotin synthase (EC 2.8.1.6), encoded by 1038927.4.865.peg.
- Biotin amide + Water <-> Biotin + Ammonium in the cytosol. Biotin-amide amidohydrolase, encoded by IQ3_RS0126460 or WP_001298964.1.
- d-biotin d-sulfoxide + proton + Nicotinamide adenine dinucleotide - reduced -> Biotin + Water + Nicotinamide adenine dinucleotide in the cytosol. Biotin sulfoxide reductase (EC 1.-.-.-), encoded by IQ3_RS0117510.
- d-biotin d-sulfoxide + proton + Nicotinamide adenine dinucleotide phosphate - reduced -> Biotin + Water + Nicotinamide adenine dinucleotide phosphate in the cytosol. Biotin sulfoxide reductase (EC 1.-.-.-), encoded by IQ3_RS0117510.
- Holocarboxylase (biotin covalent bound to Lys residue of apoC) + ATP + Bicarbonate -> ADP + Carboxybiotin-carboxyl-carrier protein + proton + hydrogenphosphate in the cytosol. biotin-carboxyl-carrier-protein:carbon-dioxide ligase (ADP-forming), encoded by (IQ3_RS0120250 and unknown gene and IQ3_RS0103245 and IQ3_RS0120255) or WP_000815551.1.
- Biocytin + Water -> Biotin + L-lysine in the cytosol. Biotinidase (Biotin) (EC 3.5.1.12), encoded by IQ3_RS0126460 or WP_001298964.1.
- S-Adenosyl-L-methionine + Malonyl-CoA -> S-Adenosyl-L-homocysteine + Malonyl-CoA methyl ester in the cytosol. Malonyl-CoA methyltransferase BioC (EC 2.1.1.197), no gene assigned.
- proton + Malonyl-[acyl-carrier protein] + Malonyl-CoA methyl ester -> 3-ketoglutaryl-ACP methyl ester + Carbon dioxide + Coenzyme A in the cytosol. Malonyl-CoA condensation catalyzed by FabH, no gene assigned.
- 3-ketoglutaryl-ACP methyl ester + proton + Nicotinamide adenine dinucleotide phosphate - reduced -> 3-hydroxyglutaryl-ACP methyl ester + Nicotinamide adenine dinucleotide phosphate in the cytosol. 3-ketoacyl-ACP-reductase (FabG), no gene assigned.
- 3-hydroxyglutaryl-ACP methyl ester -> Enoylglutaryl-ACP methyl ester + Water in the cytosol. 3-hydroxyacyl-ACP-dehydratase (FabZ), no gene assigned.
- Enoylglutaryl-ACP methyl ester + proton + Nicotinamide adenine dinucleotide phosphate - reduced -> Glutaryl-ACP methyl ester + Nicotinamide adenine dinucleotide phosphate in the cytosol. Enoyl-ACP-reductase (FabI), no gene assigned.
- Glutaryl-ACP methyl ester + proton + Malonyl-[acyl-carrier protein] -> 3-ketopimeloyl-ACP methyl ester + acyl carrier protein + Carbon dioxide in the cytosol. Glutaryl-ACP condensation catalyzed by FabB or FabF, no gene assigned.
- 3-ketopimeloyl-ACP methyl ester + proton + Nicotinamide adenine dinucleotide phosphate - reduced -> 3-hydroxypimeloyl-ACP methyl ester + Nicotinamide adenine dinucleotide phosphate in the cytosol. 3-ketoacyl-ACP-reductase (FabG), no gene assigned.
- 3-hydroxypimeloyl-ACP methyl ester -> Enoylpimeloyl-ACP methyl ester + Water in the cytosol. 3-hydroxyacyl-ACP-dehydratase (FabZ), no gene assigned.
- Enoylpimeloyl-ACP methyl ester + proton + Nicotinamide adenine dinucleotide phosphate - reduced -> Nicotinamide adenine dinucleotide phosphate + Pimeloyl-ACP methyl ester in the cytosol. Enoyl-ACP-reductase (FabI), no gene assigned.
- Water + Pimeloyl-ACP methyl ester -> proton + methanol + Pimeloyl-ACP in the cytosol. Cleavage of ester from pimeloyl-ACP methyl ester (BioH) (EC 3.1.1.85), encoded by 1038927.4.4256_4.peg.

Subsystem: Biotin metabolism